De Novo Triacylglycerol Biosynthesis TG(i-21:0/i-14:0/i-17:0) (SMP0107735, PW108776)

Organism: Rattus norvegicus
Category: Metabolic

Summary:
A triglyceride (TG, triacylglycerol, TAG, or triacylglyceride) is an ester derived from glycerol and three fatty acids. Triglycerides are the main constituents of body fat in humans and other animals, as well as vegetable fat. They are also present in the blood to enable the bidirectional transference of adipose fat and blood glucose from the liver, and are a major component of human skin oils (Wikipedia). De novo biosynthesis of triglycerides is also known as the phosphatidic acid pathway, and it is mainly associated with the liver and adipose tissue. All membrane-localized enzymes are coloured dark green in the image. First, dihydroxyacetone phosphate (or glycerone phosphate) from glycolysis is used by the cytosolic enzyme glycerol-3-phosphate dehydrogenase [NAD(+)] to synthesize sn-glycerol 3-phosphate. Second, the mitochondrial outer membrane enzyme glycerol-3-phosphate acyltransferase esterifies an acyl-group to the sn-1 position of sn-glycerol 3-phosphate to form 1-acyl-sn-glycerol 3-phosphate (lysophosphatidic acid or LPA). The next three steps are localized to the endoplasmic reticulum membrane. The enzyme 1-acyl-sn-glycerol-3-phosphate acyltransferase converts LPA into phosphatidic acid (1,2-diacyl-sn-glycerol 3-phosphate) by esterifying an acyl-group to the sn-2 position of the glycerol backbone. Next, magnesium-dependent phosphatidate phosphatase catalyzes the conversion of phosphatidic acid into diacylglycerol. Last, the enzyme diacylglycerol O-acyltransferase synthesizes triacylglycerol from diacylglycerol and a fatty acyl-CoA.

Reactions and transport:
1. NADH + Dihydroxyacetone phosphate + Hydrogen Ion => NAD + Glycerol 3-phosphate; catalyst: Glycerol-3-phosphate dehydrogenase [NAD(+)], cytoplasmic (Gpd1l)
2. Isoheneicosanoyl-CoA + Glycerol 3-phosphate => Coenzyme A + LPA(i-21:0/0:0); catalyst: Glycerol-3-phosphate acyltransferase 2, mitochondrial (Gpat2)
3. Transport: LPA(i-21:0/0:0) [Mitochondrial Outer Membrane] => LPA(i-21:0/0:0) [Endoplasmic Reticulum Membrane]
4. LPA(i-21:0/0:0) + Isotetradecanoyl-CoA => Coenzyme A + PA(i-21:0/i-14:0); catalyst: 1-acylglycerol-3-phosphate O-acyltransferase 1
5. Water + PA(i-21:0/i-14:0) => DG(i-21:0/i-14:0/0:0) + Phosphate; catalyst: Lipin 2
6. Isoheptadecanoyl-CoA + DG(i-21:0/i-14:0/0:0) => Coenzyme A + TG(i-21:0/i-14:0/i-17:0); catalyst: Diacylglycerol O-acyltransferase (Dgat1)

Linked pathways:
Glycolysis via Dihydroxyacetone phosphate

Proteins:
Glycerol-3-phosphate dehydrogenase [NAD(+)] (Gpd1l, D3ZAP9); Glycerol-3-phosphate acyltransferase 2, mitochondrial (Gpat2, D3ZI76); 1-acylglycerol-3-phosphate O-acyltransferase 1; Lipin 2; Diacylglycerol O-acyltransferase 1 (Dgat1, Q9ERM3)

Metabolites:
Coenzyme A; DG(i-21:0/i-14:0/0:0); Dihydroxyacetone phosphate; Glycerol 3-phosphate; Hydrogen Ion; Isoheneicosanoyl-CoA; Isoheptadecanoyl-CoA; Isotetradecanoyl-CoA; LPA(i-21:0/0:0); NAD; NADH; PA(i-21:0/i-14:0); Phosphate; TG(i-21:0/i-14:0/i-17:0); Water